2-Oxocarboxylic acid metabolism - Flavobacterium psychrophilum v4-33
KEGG pathway fpk01210
Organism: Flavobacterium psychrophilum v4-33 (Prokaryotes > Bacteria > Bacteroidota > Flavobacterium)
Derived from the reference map by orthology, which does not show that the pathway is active here.
Class: Pathway map

Valine/isoleucine biosynthesis, pyruvate => valine / 2-oxobutanoate => isoleucine (module M00019, complete in this genome)
(1) Pyruvate => (S)-2-Acetolactate. (S)-2-Acetolactate + CO2 <=> 2 Pyruvate (R00226, EC 2.2.1.6). Catalysed by acetolactate synthase I/II/III large subunit: IA06_02190; acetolactate synthase I/III small subunit: IA06_02185.
(2) (S)-2-Acetolactate <=> 3-Hydroxy-3-methyl-2-oxobutanoic acid (R05071, EC 1.1.1.86). Catalysed by ketol-acid reductoisomerase: IA06_02180.
(3) 3-Hydroxy-3-methyl-2-oxobutanoic acid => (R)-2,3-Dihydroxy-3-methylbutanoate. (R)-2,3-Dihydroxy-3-methylbutanoate + NADP+ <=> 3-Hydroxy-3-methyl-2-oxobutanoic acid + NADPH + H+ (R04440, EC 1.1.1.86). Catalysed by ketol-acid reductoisomerase: IA06_02180.
Alternative to steps 2-3: (S)-2-Acetolactate => (R)-2,3-Dihydroxy-3-methylbutanoate. (R)-2,3-Dihydroxy-3-methylbutanoate + NADP+ <=> (S)-2-Acetolactate + NADPH + H+ (R04439, EC 1.1.1.86). Catalysed by ketol-acid reductoisomerase: IA06_02180.
(4) (R)-2,3-Dihydroxy-3-methylbutanoate => 3-Methyl-2-oxobutanoic acid. (R)-2,3-Dihydroxy-3-methylbutanoate <=> 3-Methyl-2-oxobutanoic acid + H2O (R04441, EC 4.2.1.9). Catalysed by dihydroxy-acid dehydratase: IA06_02195.
(5) 3-Methyl-2-oxobutanoic acid <=> L-Valine. L-Valine + 2-Oxoglutarate <=> 3-Methyl-2-oxobutanoic acid + L-Glutamate (R01214, EC 2.6.1.42). Catalysed by branched-chain amino acid aminotransferase: IA06_02200, IA06_08385, IA06_09800.
(6) New starting compound: 2-Oxobutanoate => (S)-2-Aceto-2-hydroxybutanoate. Pyruvate + 2-Oxobutanoate <=> (S)-2-Aceto-2-hydroxybutanoate + CO2 (R08648, EC 2.2.1.6). Catalysed by acetolactate synthase I/II/III large subunit: IA06_02190; acetolactate synthase I/III small subunit: IA06_02185.
(7) (S)-2-Aceto-2-hydroxybutanoate <=> (R)-3-Hydroxy-3-methyl-2-oxopentanoate (R05069, EC 1.1.1.86). Catalysed by ketol-acid reductoisomerase: IA06_02180.
(8) (R)-3-Hydroxy-3-methyl-2-oxopentanoate => (R)-2,3-Dihydroxy-3-methylpentanoate. (R)-2,3-Dihydroxy-3-methylpentanoate + NADP+ <=> (R)-3-Hydroxy-3-methyl-2-oxopentanoate + NADPH + H+ (R05068, EC 1.1.1.86). Catalysed by ketol-acid reductoisomerase: IA06_02180.
(9) (R)-2,3-Dihydroxy-3-methylpentanoate => (S)-3-Methyl-2-oxopentanoic acid. (R)-2,3-Dihydroxy-3-methylpentanoate <=> (S)-3-Methyl-2-oxopentanoic acid + H2O (R05070, EC 4.2.1.9). Catalysed by dihydroxy-acid dehydratase: IA06_02195.
(10) (S)-3-Methyl-2-oxopentanoic acid <=> L-Isoleucine. L-Isoleucine + 2-Oxoglutarate <=> (S)-3-Methyl-2-oxopentanoic acid + L-Glutamate (R02199, EC 2.6.1.42). Catalysed by branched-chain amino acid aminotransferase: IA06_02200, IA06_08385, IA06_09800.

Citrate cycle, first carbon oxidation, oxaloacetate => 2-oxoglutarate (module M00010, complete in this genome)
(1) Oxaloacetate + Acetyl-CoA => Citrate. Citrate + CoA <=> Acetyl-CoA + H2O + Oxaloacetate (R00351, EC 2.3.3.1). Catalysed by citrate synthase: gltA (IA06_06215).
(2) Citrate => Isocitrate. Citrate <=> cis-Aconitate + H2O (R01325, EC 4.2.1.3). Catalysed by aconitate hydratase: IA06_05490. Then: Isocitrate <=> cis-Aconitate + H2O (R01900, EC 4.2.1.3). Catalysed by aconitate hydratase: IA06_05490. Alternatively: Citrate <=> Isocitrate (R01324, EC 4.2.1.3). Catalysed by aconitate hydratase: IA06_05490.
(3) Isocitrate => 2-Oxoglutarate. Isocitrate + NADP+ <=> Oxalosuccinate + NADPH + H+ (R01899, EC 1.1.1.42). Catalysed by isocitrate dehydrogenase: IA06_09070. Then: Oxalosuccinate <=> 2-Oxoglutarate + CO2 (R00268, EC 1.1.1.42). Catalysed by isocitrate dehydrogenase: IA06_09070. Alternatively: Isocitrate + NADP+ <=> 2-Oxoglutarate + CO2 + NADPH + H+ (R00267, EC 1.1.1.42). Catalysed by isocitrate dehydrogenase: IA06_09070.

Further reactions
N-Acetyl-L-glutamate 5-semialdehyde => N-Acetylornithine. N-Acetylornithine + 2-Oxoglutarate <=> N-Acetyl-L-glutamate 5-semialdehyde + L-Glutamate (R02283, EC 2.6.1.11). Catalysed by acetylornithine/N-succinyldiaminopimelate aminotransferase: IA06_08535.
L-Aspartate => 4-Phospho-L-aspartate. ATP + L-Aspartate <=> ADP + 4-Phospho-L-aspartate (R00480, EC 2.7.2.4). Catalysed by aspartate kinase: IA06_01435.
4-Phospho-L-aspartate => L-Aspartate 4-semialdehyde. L-Aspartate 4-semialdehyde + Orthophosphate + NADP+ <=> 4-Phospho-L-aspartate + NADPH + H+ (R02291, EC 1.2.1.11). Catalysed by aspartate-semialdehyde dehydrogenase: IA06_02570.
Links 2-Oxoglutarate + L-Phenylalanine and L-Glutamate + Phenylpyruvate. L-Phenylalanine + 2-Oxoglutarate <=> Phenylpyruvate + L-Glutamate (R00694, EC 2.6.1.1). Catalysed by aspartate aminotransferase: IA06_02000, IA06_08150.
Links 2-Oxoglutarate + L-Tyrosine and L-Glutamate + 3-(4-Hydroxyphenyl)pyruvate. L-Tyrosine + 2-Oxoglutarate <=> 3-(4-Hydroxyphenyl)pyruvate + L-Glutamate (R00734, EC 2.6.1.1). Catalysed by aspartate aminotransferase: IA06_02000, IA06_08150.
2-Oxoglutarate => Succinyl-CoA. 2-Oxoglutarate + CoA + NAD+ <=> Succinyl-CoA + CO2 + NADH + H+ (R08549, EC 1.2.1.105). Catalysed by 2-oxoglutarate dehydrogenase E1 component: IA06_11905; dihydrolipoyl dehydrogenase: IA06_03485, IA06_08355; 2-oxoglutarate dehydrogenase E2 component (dihydrolipoamide succinyltransferase): IA06_02915, IA06_11910.
2-Oxoadipate => Glutaryl-CoA. 2-Oxoadipate + CoA + NAD+ <=> Glutaryl-CoA + CO2 + NADH + H+ (R01933, EC 1.2.1.-). Catalysed by dihydrolipoyl dehydrogenase: IA06_03485, IA06_08355; 2-oxoglutarate dehydrogenase E2 component (dihydrolipoamide succinyltransferase): IA06_02915, IA06_11910.
Pyruvate => Acetyl-CoA. Pyruvate + CoA + NAD+ <=> Acetyl-CoA + CO2 + NADH + H+ (R00209, EC 1.2.1.104). Catalysed by pyruvate dehydrogenase E1 component subunit alpha: IA06_06605; pyruvate dehydrogenase E1 component subunit beta: IA06_01620; dihydrolipoyl dehydrogenase: IA06_03485, IA06_08355; pyruvate dehydrogenase E2 component (dihydrolipoyllysine-residue acetyltransferase): IA06_06600.
3-Methyl-2-oxobutanoic acid => 2-Methylpropanoyl-CoA. 3-Methyl-2-oxobutanoic acid + CoA + NAD+ <=> 2-Methylpropanoyl-CoA + CO2 + NADH + H+ (R01210, EC 1.2.1.25). Catalysed by dihydrolipoyl dehydrogenase: IA06_03485, IA06_08355; 2-oxoisovalerate dehydrogenase E1 component: IA06_04800.
2-Oxobutanoate <=> (S)-2-Aminobutanoate. (S)-2-Aminobutanoate + 2-Oxoglutarate <=> 2-Oxobutanoate + L-Glutamate (R10991, EC 2.6.1.42). Catalysed by branched-chain amino acid aminotransferase: IA06_02200, IA06_08385, IA06_09800.
(S)-3-Methyl-2-oxopentanoic acid => (S)-2-Methylbutanoyl-CoA. (S)-3-Methyl-2-oxopentanoic acid + CoA + NAD+ <=> (S)-2-Methylbutanoyl-CoA + CO2 + NADH + H+ (R03171, EC 1.2.1.25). Catalysed by dihydrolipoyl dehydrogenase: IA06_03485, IA06_08355; 2-oxoisovalerate dehydrogenase E1 component: IA06_04800.
Oxaloacetate <=> L-Aspartate. L-Aspartate + 2-Oxoglutarate <=> Oxaloacetate + L-Glutamate (R00355, EC 2.6.1.1). Catalysed by aspartate aminotransferase: IA06_02000, IA06_08150.
4-Methyl-2-oxopentanoate <=> L-Leucine. L-Leucine + 2-Oxoglutarate <=> 4-Methyl-2-oxopentanoate + L-Glutamate (R01090, EC 2.6.1.42). Catalysed by branched-chain amino acid aminotransferase: IA06_02200, IA06_08385, IA06_09800.
4-Methyl-2-oxopentanoate => 3-Methylbutanoyl-CoA. 4-Methyl-2-oxopentanoate + CoA + NAD+ <=> 3-Methylbutanoyl-CoA + CO2 + NADH + H+ (R01651, EC 1.2.1.25). Catalysed by dihydrolipoyl dehydrogenase: IA06_03485, IA06_08355; 2-oxoisovalerate dehydrogenase E1 component: IA06_04800.
Links 2-Oxo-5-methylthiopentanoic acid and Homomethionine. 2-Oxo-5-methylthiopentanoic acid + L-Amino acid <=> Homomethionine + 2-Oxo acid (R08622, EC 2.6.1.-). Catalysed by branched-chain amino acid aminotransferase: IA06_02200, IA06_08385, IA06_09800.
Links 2-Oxo-6-methylthiohexanoic acid and Dihomomethionine. 2-Oxo-6-methylthiohexanoic acid + L-Amino acid <=> Dihomomethionine + 2-Oxo acid (R08626, EC 2.6.1.-). Catalysed by branched-chain amino acid aminotransferase: IA06_02200, IA06_08385, IA06_09800.

Modules complete in this genome
Valine/isoleucine biosynthesis, pyruvate => valine / 2-oxobutanoate => isoleucine (M00019)
Citrate cycle, first carbon oxidation, oxaloacetate => 2-oxoglutarate (M00010)
Citrate cycle, second carbon oxidation, 2-oxoglutarate => oxaloacetate (M00011)
Pyruvate oxidation, pyruvate => acetyl-CoA (M00307)
